A KEGG organism pathway
Organism: Staphylococcus haemolyticus Sh29/312/L2 (Prokaryotes > Bacteria > Bacilli > Staphylococcus)
Derived from the reference map by orthology, which does not show that the pathway is active here.

Reaction sequence 1:
Step 1: Nitrate <=> Nitrite. Nitrite + Acceptor + H2O <=> Nitrate + Reduced acceptor (R00798, EC 1.7.99.-). Catalysed by nitrate reductase / nitrite oxidoreductase, alpha subunit: narG (ShL2_00554); nitrate reductase / nitrite oxidoreductase, beta subunit: narY (ShL2_00555); nitrate reductase gamma subunit: narI (ShL2_00557).
Step 2: Nitrite => Ammonia. Ammonia + 3 NAD+ + 2 H2O <=> Nitrite + 3 NADH + 3 H+ (R00787, EC 1.7.1.4). Catalysed by nitrite reductase [NAD(P)H] small subunit: nirD (ShL2_00552); nitrite reductase [NAD(P)H] large subunit: nirB (ShL2_00551). Alternatively: Ammonia + 3 NADP+ + 2 H2O <=> Nitrite + 3 NADPH + 3 H+ (R00789, EC 1.7.1.4). Catalysed by nitrite reductase [NAD(P)H] small subunit: nirD; nitrite reductase [NAD(P)H] large subunit: nirB.

Further reactions:
  Nitrate => Nitrite. Nitrate + Hydroquinone <=> Nitrite + Quinone + H2O (R09497, EC 1.7.5.1). Catalysed by nitrate reductase / nitrite oxidoreductase, alpha subunit: narG; nitrate reductase / nitrite oxidoreductase, beta subunit: narY; nitrate reductase gamma subunit: narI.
  Carbamoyl phosphate => Carbamate. ATP + Carbamate <=> ADP + Carbamoyl phosphate (R01395, EC 2.7.2.2). Catalysed by carbamate kinase: arcC1 (ShL2_00175).
  Ammonia => L-Glutamine. ATP + L-Glutamate + Ammonia <=> ADP + Orthophosphate + L-Glutamine (R00253, EC 6.3.1.2). Catalysed by glutamine synthetase: glnA (ShL2_01534).
  L-Glutamate <=> Ammonia. L-Glutamate + NAD+ + H2O <=> 2-Oxoglutarate + Ammonia + NADH + H+ (R00243, EC 1.4.1.2). Catalysed by glutamate dehydrogenase: gudB (ShL2_01854).
  L-Glutamate <=> Ammonia. L-Glutamate + NADP+ + H2O <=> 2-Oxoglutarate + Ammonia + NADPH + H+ (R00248, EC 1.4.1.13). Catalysed by glutamate synthase (NADPH) large chain: gltB (ShL2_02325); glutamate synthase (NADPH) small chain: gltD (ShL2_02324).
  L-Glutamine => L-Glutamate. 2 L-Glutamate + NADP+ <=> L-Glutamine + 2-Oxoglutarate + NADPH + H+ (R00114, EC 1.4.1.13). Catalysed by glutamate synthase (NADPH) large chain: gltB; glutamate synthase (NADPH) small chain: gltD.
  2-Nitropropane => Nitrite. Ethylnitronate + Oxygen + Reduced FMN <=> Acetaldehyde + Nitrite + FMN + H2O (R00025, EC 1.13.12.16). Catalysed by nitronate monooxygenase: ShL2_01891.

This pathway is Nitrogen metabolism - Staphylococcus haemolyticus Sh29/312/L2.
KEGG pathway shh00910
Class: Metabolism > Energy metabolism

The biological process of the nitrogen cycle is a complex interplay among different microorganisms catalyzing different reactions, where nitrogen is found in various oxidation states ranging from +5 in nitrate to -3 in ammonia. The core nitrogen cycle involves four reduction pathways and two oxidation pathways. Nitrogen fixation is the process of reducing atmospheric molecular nitrogen to ammonia, a biologically useful reduced form incorporated into amino acids and other vital compounds. The ability of fixing atmospheric nitrogen by the nitrogenase enzyme complex is present in restricted prokaryotes (diazotrophs). The other reduction pathways are assimilatory nitrate reduction and dissimilatory nitrate reduction both for conversion to ammonia, and denitrification. Denitrification is a respiration in which nitrate or nitrite is reduced as a terminal electron acceptor under low oxygen or anoxic conditions, producing gaseous nitrogen compounds (N2, NO and N2O) to the atmosphere. The two oxidation pathways are nitrification and anaerobic ammonium oxidation (anammox). Nitrification is the oxidation of ammonia (NH3) with oxygen into nitrite followed by the oxidation of nitrite into nitrate. The first step is performed by ammonia-oxidizing microorganisms (e.g., Nitrosomonas and Nitrosococcus) and the second step by nitrite-oxidizing microorganisms (e.g., Nitrobacter). Anammox is a biochemical process of oxidizing ammonium (NH4+) into dinitrogen gas (N2) using nitrite as an electron acceptor. It occurs in the anammoxosome, a membrane bound compartment inside the cytoplasm, of anammox bacteria (e.g., Planctomycetes).
